FNEB7-bin-1_model_KBase_model (celawson87/reverseEcology): Folate biosynthesis
Organism: an organism or community that the file does not name
10 reactions and 6 genes.
The model file names no subsystems; reactions are grouped by the subsystem or pathway that their identifiers have in BiGG, VMH, KEGG or MetaCyc, so a group may be only a fragment of its pathway.

- ATP + 6-hydroxymethyl dihydropterin ⇌ AMP + H+ + 2-Amino-4-hydroxy-6-hydroxymethyl-7-8-dihydropteridinediphosphate in the cytosol_0. ATP 2 amino 4 hydroxy 6 hydroxymethyl 7 8 dihydropteridine 6 pyrophosphotransferase (EC 2.7.6.3), encoded by FNEB7-bin-1.genome.CDS.2040.
- ABEE + 2-Amino-4-hydroxy-6-hydroxymethyl-7-8-dihydropteridinediphosphate → PPi + H+ + Dihydropteroate in the cytosol_0. 2 amino 4 hydroxy 6 hydroxymethyl 7 8 dihydropteridine diphosphate 4 aminobenzoate 2 amino 4 hydroxydihydropteridine 6 methenyltransferase (EC 2.5.1.15), encoded by FNEB7-bin-1.genome.CDS.2038.
- ABEE + 6-hydroxymethyl dihydropterin ⇌ H2O + Dihydropteroate in the cytosol_0. 2 amino 4 hydroxy 6 hydroxymethyl 7 8 dihydropteridine 4 aminobenzoate 2 amino 4 hydroxydihydropteridine 6 methenyltransferase (EC 2.5.1.15), encoded by FNEB7-bin-1.genome.CDS.2038.
- ATP + L-Glutamate + Dihydropteroate → ADP + Phosphate + H+ + Dihydrofolate in the cytosol_0. 7,8-dihydropteroate:L-glutamate ligase (ADP-forming) (EC 6.3.2.12, 6.3.2.17), encoded by (FNEB7-bin-1.genome.CDS.1689) and (FNEB7-bin-1.genome.CDS.1689).
- L-Glutamine + Chorismate ⇌ L-Glutamate + ADC in the cytosol_0. chorismate:L-glutamine aminotransferase (EC 2.6.1.85), encoded by ((FNEB7-bin-1.genome.CDS.1492)) or ((FNEB7-bin-1.genome.CDS.1492)) or ((FNEB7-bin-1.genome.CDS.1879)).
- ATP + L-Glutamate + Tetrahydrofolate → ADP + Phosphate + H+ + THF-L-glutamate in the cytosol_0. Tetrahydrofolate:L-glutamate gamma-ligase (ADP-forming) (EC 6.3.2.17), encoded by (FNEB7-bin-1.genome.CDS.1689) and (FNEB7-bin-1.genome.CDS.1689).
- H2O + GTP → Formamidopyrimidine nucleoside triphosphate in the cytosol_0. GTP 8 9 hydrolase (EC 3.5.4.16), encoded by FNEB7-bin-1.genome.CDS.2037.
- H2O + Formamidopyrimidine nucleoside triphosphate ⇌ Formate + H+ + 2,5-Diaminopyrimidine nucleoside triphosphate in the cytosol_0. formamidopyrimidine nucleoside triphosphate amidohydrolase (EC 3.5.4.16), encoded by FNEB7-bin-1.genome.CDS.2037.
- 2,5-Diaminopyrimidine nucleoside triphosphate ⇌ 2,5-Diamino-6-(5'-triphosphoryl-3',4'-trihydroxy-2'-oxopentyl)- amino-4-oxopyrimidine in the cytosol_0. 2 5 Diaminopyrimidine nucleoside triphosphate mutase (EC 3.5.4.16), encoded by FNEB7-bin-1.genome.CDS.2037.
- 2,5-Diamino-6-(5'-triphosphoryl-3',4'-trihydroxy-2'-oxopentyl)- amino-4-oxopyrimidine → H2O + 7,8-Dihydroneopterin 3'-triphosphate in the cytosol_0. 2 Amino 4 hydroxy 6 erythro 1 2 3 trihydroxypropyl dihydropteridine triphosphate hydrolase (EC 3.5.4.16), encoded by FNEB7-bin-1.genome.CDS.2037.

Genes: FNEB7-bin-1.genome.CDS.2038, FNEB7-bin-1.genome.CDS.2037, FNEB7-bin-1.genome.CDS.2040, FNEB7-bin-1.genome.CDS.1492, FNEB7-bin-1.genome.CDS.1879, FNEB7-bin-1.genome.CDS.1689